Cardiolipin Biosynthesis CL(18:2(9Z,12Z)/22:5(7Z,10Z,13Z,16Z,19Z)/20:3(11Z,14Z,17Z)/22:6(4Z,7Z,10Z,13Z,16Z,19Z)) (SMP0296882)

Organism: Mus musculus
Category: Metabolite Pathway / Metabolic

Description
Cardiolipin (CL) is an important component of the inner mitochondrial membrane where it constitutes about 20% of the total lipid composition. It is essential for the optimal function of numerous enzymes that are involved in mitochondrial energy metabolism (Wikipedia). Cardiolipin biosynthesis occurs mainly in the mitochondria, but there also exists an alternative synthesis route for CDP-diacylglycerol that takes place in the endoplasmic reticulum. This second route may supplement this pathway. All membrane-localized enzymes are coloured dark green in the image. First, dihydroxyacetone phosphate (or glycerone phosphate) from glycolysis is used by the cytosolic enzyme glycerol-3-phosphate dehydrogenase [NAD(+)] to synthesize sn-glycerol 3-phosphate. Second, the mitochondrial outer membrane enzyme glycerol-3-phosphate acyltransferase esterifies an acyl-group to the sn-1 position of sn-glycerol 3-phosphate to form 1-acyl-sn-glycerol 3-phosphate (lysophosphatidic acid or LPA). Third, the enzyme 1-acyl-sn-glycerol-3-phosphate acyltransferase converts LPA into phosphatidic acid (PA or 1,2-diacyl-sn-glycerol 3-phosphate) by esterifying an acyl-group to the sn-2 position of the glycerol backbone. PA is then transferred to the inner mitochondrial membrane to continue cardiolipin synthesis. Fourth, magnesium-dependent phosphatidate cytidylyltransferase catalyzes the conversion of PA into CDP-diacylglycerol. Fifth, CDP-diacylglycerol--glycerol-3-phosphate 3-phosphatidyltransferase synthesizes phosphatidylglycerophosphate (PGP). Sixth, phosphatidylglycerophosphatase and protein-tyrosine phosphatase dephosphorylates PGP to form phosphatidylglycerol (PG). Last, cardiolipin synthase catalyzes the synthesis of cardiolipin by transferring a phosphatidyl group from a second CDP-diacylglycerol to PG. It requires a divalent metal cation cofactor.

Reactions among these elements
1. Dihydroxyacetone phosphate + NADH => Glycerol 3-phosphate + NAD; catalysed by Glycerol-3-phosphate dehydrogenase [NAD(+)], cytoplasmic (Gpd1)
2. Linoleoyl-CoA + Glycerol 3-phosphate => Coenzyme A + LysoPA(18:2(9Z,12Z)/0:0); catalysed by Glycerol-3-phosphate acyltransferase (Gpam), glycerol-3-phosphate acyltransferase
3. LysoPA(18:2(9Z,12Z)/0:0) + Clupanodonoyl-CoA => PA(18:2(9Z,12Z)/22:5(7Z,10Z,13Z,16Z,19Z)) + Coenzyme A; catalysed by 1-Acyl-sn-glycerol-3-phosphate acyltransferase epsilon (Agpat5)
4. Cytidine triphosphate + PA(18:2(9Z,12Z)/22:5(7Z,10Z,13Z,16Z,19Z)) => Pyrophosphate + CDP-DG(18:2(9Z,12Z)/22:5(7Z,10Z,13Z,16Z,19Z)); catalysed by Phosphatidate cytidylyltransferase 2 (Cds2)
5. CDP-DG(18:2(9Z,12Z)/22:5(7Z,10Z,13Z,16Z,19Z)) + Glycerol 3-phosphate => PGP(18:2(9Z,12Z)/22:5(7Z,10Z,13Z,16Z,19Z)) + Cytidine monophosphate; catalysed by CDP-diacylglycerol--glycerol-3-phosphate 3-phosphatidyltransferase, mitochondrial (Pgs1)

Proteins
Glycerol-3-phosphate dehydrogenase [NAD(+)], cytoplasmic (Gpd1, P13707); Glycerol-3-phosphate dehydrogenase [NAD(+)], cytoplasmic (Gpd1, Q5DTS5); 1-Acyl-sn-glycerol-3-phosphate acyltransferase epsilon (Agpat5, Q9D1E8); 1-acyl-sn-glycerol-3-phosphate acyltransferase epsilon (Agpat5, Q8CGN6); Phosphatidate cytidylyltransferase 2 (Cds2, Q99L43); Phosphatidate cytidylyltransferase 2 (Cds2, Q6NSU1); CDP-diacylglycerol--glycerol-3-phosphate 3-phosphatidyltransferase, mitochondrial (Pgs1, Q8BHF7); CDP-diacylglycerol--glycerol-3-phosphate 3-phosphatidyltransferase, mitochondrial (Pgs1, Q8R4R7); Phosphatidylglycerophosphatase and protein-tyrosine phosphatase 1 (Ptpmt1, Q66GT5); Phosphatidylglycerophosphatase and protein-tyrosine phosphatase 1 (Ptpmt1, Q9D622); Glycerol-3-phosphate acyltransferase; Cardiolipin synthase

Genes in the diagram
Gpam, Crls1

Metabolites
CDP-DG(18:2(9Z,12Z)/22:5(7Z,10Z,13Z,16Z,19Z)); Clupanodonoyl-CoA; Coenzyme A; Cytidine monophosphate; Cytidine triphosphate; Dihydroxyacetone phosphate; Glycerol 3-phosphate; Hydrogen Ion; Linoleoyl-CoA; LysoPA(18:2(9Z,12Z)/0:0); NAD; NADH; PA(18:2(9Z,12Z)/22:5(7Z,10Z,13Z,16Z,19Z)); PG(16:0/16:0); PGP(18:2(9Z,12Z)/22:5(7Z,10Z,13Z,16Z,19Z)); Phosphate; Pyrophosphate; Water

References
PMID 3027100, PMID 3755721, PMID 3015943, PMID 1721057, PMID 16682971, PMID 16141072